# Valine, leucine and isoleucine biosynthesis - Pseudomonas sp. SXM-1
KEGG pathway pssx00290
Organism: Pseudomonas sp. SXM-1 (Prokaryotes > Bacteria > other Gammaproteobacteria > Pseudomonas)
Genes are placed on KEGG's reference pathway by orthology. The organism may not use every step.
Only part of this genome's gene assignments is listed here.
Class: Metabolism > Amino acid metabolism

Valine/isoleucine biosynthesis, pyruvate => valine / 2-oxobutanoate => isoleucine (module M00019, complete in this genome)
1. Pyruvate => (S)-2-Acetolactate. (S)-2-Acetolactate + CO2 <=> 2 Pyruvate (R00226, EC 2.2.1.6). Catalysed by acetolactate synthase I/II/III large subunit: DCC84_07550, DCC84_21350; acetolactate synthase I/III small subunit: ilvN (DCC84_04280).
2. (S)-2-Acetolactate <=> 3-Hydroxy-3-methyl-2-oxobutanoic acid (R05071, EC 1.1.1.86). Catalysed by ketol-acid reductoisomerase: ilvC (DCC84_04285).
3. 3-Hydroxy-3-methyl-2-oxobutanoic acid <=> (R)-2,3-Dihydroxy-3-methylbutanoate. (R)-2,3-Dihydroxy-3-methylbutanoate + NADP+ <=> 3-Hydroxy-3-methyl-2-oxobutanoic acid + NADPH + H+ (R04440, EC 1.1.1.86). Catalysed by ketol-acid reductoisomerase: ilvC.
- Alternative to steps 2-3: (S)-2-Acetolactate => (R)-2,3-Dihydroxy-3-methylbutanoate. (R)-2,3-Dihydroxy-3-methylbutanoate + NADP+ <=> (S)-2-Acetolactate + NADPH + H+ (R04439, EC 1.1.1.86). Catalysed by ketol-acid reductoisomerase: ilvC.
4. (R)-2,3-Dihydroxy-3-methylbutanoate => 3-Methyl-2-oxobutanoic acid. (R)-2,3-Dihydroxy-3-methylbutanoate <=> 3-Methyl-2-oxobutanoic acid + H2O (R04441, EC 4.2.1.9). Catalysed by dihydroxy-acid dehydratase: ilvD (DCC84_32065).
5. 3-Methyl-2-oxobutanoic acid => L-Valine. L-Valine + 2-Oxoglutarate <=> 3-Methyl-2-oxobutanoic acid + L-Glutamate (R01214, EC 2.6.1.42). Catalysed by branched-chain amino acid aminotransferase: DCC84_23055.
6. New starting compound: 2-Oxobutanoate => (S)-2-Aceto-2-hydroxybutanoate. Pyruvate + 2-Oxobutanoate <=> (S)-2-Aceto-2-hydroxybutanoate + CO2 (R08648, EC 2.2.1.6). Catalysed by acetolactate synthase I/II/III large subunit: DCC84_07550, DCC84_21350; acetolactate synthase I/III small subunit: ilvN.
7. (S)-2-Aceto-2-hydroxybutanoate <=> (R)-3-Hydroxy-3-methyl-2-oxopentanoate (R05069, EC 1.1.1.86). Catalysed by ketol-acid reductoisomerase: ilvC.
8. (R)-3-Hydroxy-3-methyl-2-oxopentanoate <=> (R)-2,3-Dihydroxy-3-methylpentanoate. (R)-2,3-Dihydroxy-3-methylpentanoate + NADP+ <=> (R)-3-Hydroxy-3-methyl-2-oxopentanoate + NADPH + H+ (R05068, EC 1.1.1.86). Catalysed by ketol-acid reductoisomerase: ilvC.
9. (R)-2,3-Dihydroxy-3-methylpentanoate => (S)-3-Methyl-2-oxopentanoic acid. (R)-2,3-Dihydroxy-3-methylpentanoate <=> (S)-3-Methyl-2-oxopentanoic acid + H2O (R05070, EC 4.2.1.9). Catalysed by dihydroxy-acid dehydratase: ilvD.
10. (S)-3-Methyl-2-oxopentanoic acid => L-Isoleucine. L-Isoleucine + 2-Oxoglutarate <=> (S)-3-Methyl-2-oxopentanoic acid + L-Glutamate (R02199, EC 2.6.1.42). Catalysed by branched-chain amino acid aminotransferase: DCC84_23055.

Leucine biosynthesis, 2-oxoisovalerate => 2-oxoisocaproate (module M00432, complete in this genome)
1. 3-Methyl-2-oxobutanoic acid + Acetyl-CoA => alpha-Isopropylmalate. alpha-Isopropylmalate + CoA <=> Acetyl-CoA + 3-Methyl-2-oxobutanoic acid + H2O (R01213, EC 2.3.3.13). Catalysed by 2-isopropylmalate synthase: leuA (DCC84_05630).
2. alpha-Isopropylmalate <=> (2R,3S)-3-Isopropylmalate. alpha-Isopropylmalate <=> 2-Isopropylmaleate + H2O (R03968, EC 4.2.1.33). Catalysed by 3-isopropylmalate/(R)-2-methylmalate dehydratase large subunit: leuC (DCC84_10675), leuC (DCC84_23605); 3-isopropylmalate/(R)-2-methylmalate dehydratase small subunit: leuD (DCC84_10680), leuD (DCC84_23600). Then: (2R,3S)-3-Isopropylmalate <=> 2-Isopropylmaleate + H2O (R04001, EC 4.2.1.33). Catalysed by 3-isopropylmalate/(R)-2-methylmalate dehydratase large subunit: leuC; 3-isopropylmalate/(R)-2-methylmalate dehydratase small subunit: leuD.
3. (2R,3S)-3-Isopropylmalate => 4-Methyl-2-oxopentanoate. (2R,3S)-3-Isopropylmalate + NAD+ <=> (2S)-2-Isopropyl-3-oxosuccinate + NADH + H+ (R04426, EC 1.1.1.85). Catalysed by 3-isopropylmalate dehydrogenase: leuB (DCC84_10690). Then: 4-Methyl-2-oxopentanoate + CO2 <=> (2S)-2-Isopropyl-3-oxosuccinate (R01652). Non-enzymatic.

Isoleucine biosynthesis, pyruvate => 2-oxobutanoate (module M00535, partly present)
1. Pyruvate => (R)-2-Methylmalate. Reaction R07399.
2. (R)-2-Methylmalate => 2-Methylmaleate. (R)-2-Methylmalate <=> 2-Methylmaleate + H2O (R03896, EC 4.2.1.35). Catalysed by 3-isopropylmalate/(R)-2-methylmalate dehydratase large subunit: leuC; 3-isopropylmalate/(R)-2-methylmalate dehydratase small subunit: leuD.
3. 2-Methylmaleate => D-erythro-3-Methylmalate. 2-Methylmaleate + H2O <=> D-erythro-3-Methylmalate (R03898, EC 4.2.1.35). Catalysed by 3-isopropylmalate/(R)-2-methylmalate dehydratase large subunit: leuC; 3-isopropylmalate/(R)-2-methylmalate dehydratase small subunit: leuD.
4. D-erythro-3-Methylmalate => 2-Oxobutanoate. 2-Oxobutanoate + CO2 + NADH + H+ <=> D-erythro-3-Methylmalate + NAD+ (R00994, EC 1.1.1.85). Catalysed by 3-isopropylmalate dehydrogenase: leuB.

Further reactions
- L-Threonine => 2-Oxobutanoate. L-Threonine <=> 2-Oxobutanoate + Ammonia (R00996, EC 4.3.1.19). Catalysed by threonine dehydratase: ilvA (DCC84_18525), ilvA (DCC84_32180); L-serine/L-threonine ammonia-lyase: DCC84_16790.
- L-Leucine <=> 4-Methyl-2-oxopentanoate. L-Leucine + 2-Oxoglutarate <=> 4-Methyl-2-oxopentanoate + L-Glutamate (R01090, EC 2.6.1.42). Catalysed by branched-chain amino acid aminotransferase: DCC84_23055.

Modules complete in this genome
- Valine/isoleucine biosynthesis, pyruvate => valine / 2-oxobutanoate => isoleucine (M00019)
- Isoleucine biosynthesis, threonine => 2-oxobutanoate => isoleucine (M00570)
- Leucine biosynthesis, 2-oxoisovalerate => 2-oxoisocaproate (M00432)
